Cardiolipin Biosynthesis CL(16:0/18:2(9Z,12Z)/18:2(9Z,12Z)/18:0) (SMP0077479, PW078495)

Organism: Bos taurus
Category: Metabolic

Description:
Cardiolipin (CL) is an important component of the inner mitochondrial membrane where it constitutes about 20% of the total lipid composition. It is essential for the optimal function of numerous enzymes that are involved in mitochondrial energy metabolism. (Wikipedia) Cardiolipin biosynthesis occurs mainly in the mitochondria, but there also exists an alternative synthesis route for CDP-diacylglycerol that takes place in the endoplasmic reticulum. This second route may supplement this pathway. All membrane-localized enzymes are coloured dark green in the image. First, dihydroxyacetone phosphate (or glycerone phosphate) from glycolysis is used by the cytosolic enzyme glycerol-3-phosphate dehydrogenase [NAD(+)] to synthesize sn-glycerol 3-phosphate. Second, the mitochondrial outer membrane enzyme glycerol-3-phosphate acyltransferase esterifies an acyl-group to the sn-1 position of sn-glycerol 3-phosphate to form 1-acyl-sn-glycerol 3-phosphate (lysophosphatidic acid or LPA). Third, the enzyme 1-acyl-sn-glycerol-3-phosphate acyltransferase converts LPA into phosphatidic acid (PA or 1,2-diacyl-sn-glycerol 3-phosphate) by esterifying an acyl-group to the sn-2 position of the glycerol backbone. PA is then transferred to the inner mitochondrial membrane to continue cardiolipin synthesis. Fourth, magnesium-dependent phosphatidate cytidylyltransferase catalyzes the conversion of PA into CDP-diacylglycerol. Fifth, CDP-diacylglycerol--glycerol-3-phosphate 3-phosphatidyltransferase synthesizes phosphatidylglycerophosphate (PGP). Sixth, phosphatidylglycerophosphatase and protein-tyrosine phosphatase dephosphorylates PGP to form phosphatidylglycerol (PG). Last, cardiolipin synthase catalyzes the synthesis of cardiolipin by transferring a phosphatidyl group from a second CDP-diacylglycerol to PG. It requires a divalent metal cation cofactor.

Reactions and transport:
1. NADH + Dihydroxyacetone phosphate + Hydrogen Ion => NAD + Glycerol 3-phosphate; catalyst: Glycerol-3-phosphate dehydrogenase [NAD(+)], cytoplasmic (GPD1)
2. Palmityl-CoA + Glycerol 3-phosphate => Coenzyme A + LPA(16:0/0:0); catalyst: Dihydroxyacetone phosphate acyltransferase (GNPAT)
3. Linoleoyl-CoA + LPA(16:0/0:0) => Coenzyme A + PA(16:0/18:2(9Z,12Z)); catalyst: 1-acyl-sn-glycerol-3-phosphate acyltransferase delta (AGPAT4)
4. Transport: PA(16:0/18:2(9Z,12Z)) [Mitochondrial Outer Membrane] => PA(16:0/18:2(9Z,12Z)) [Mitochondrial Inner Membrane]
5. Cytidine triphosphate + PA(16:0/18:2(9Z,12Z)) => CDP-DG(16:0/18:2(9Z,12Z)) + Pyrophosphate; catalyst: Phosphatidate cytidylyltransferase 2 (CDS2); EC 2.7.7.41
6. CDP-DG(16:0/18:2(9Z,12Z)) + Glycerol 3-phosphate => Cytidine monophosphate + PGP(16:0/18:2(9Z,12Z)); catalyst: CDP-diacylglycerol--glycerol-3-phosphate 3-phosphatidyltransferase, mitochondrial (PGS1); EC 2.7.8.5
7. Water + PGP(16:0/18:2(9Z,12Z)) => PG(16:0/18:2(9Z,12Z)) + Phosphate; catalyst: Protein tyrosine phosphatase, mitochondrial 1 (PTPMT1)
8. PG(16:0/18:2(9Z,12Z)) + CDP-DG(18:2(9Z,12Z)/18:0) => Cytidine monophosphate + CL(16:0/18:2(9Z,12Z)/18:2(9Z,12Z)/18:0); catalyst: CRLS1 protein (CRLS1)

Linked pathways:
Glycolysis via Dihydroxyacetone phosphate

Proteins:
Glycerol-3-phosphate dehydrogenase [NAD(+)], cytoplasmic (GPD1, Q5EA88); Phosphatidate cytidylyltransferase 2 (CDS2, A0JNC1); Dihydroxyacetone phosphate acyltransferase (GNPAT, A4IF87); CDP-diacylglycerol--glycerol-3-phosphate 3-phosphatidyltransferase, mitochondrial (PGS1, Q2KJ28); CRLS1 protein (CRLS1, A5PJS7); Protein tyrosine phosphatase, mitochondrial 1 (PTPMT1, Q2NKZ7); 1-acyl-sn-glycerol-3-phosphate acyltransferase delta (AGPAT4, Q5E9R2)

Metabolites:
CDP-DG(16:0/18:2(9Z,12Z)); CDP-DG(18:2(9Z,12Z)/18:0); CL(16:0/18:2(9Z,12Z)/18:2(9Z,12Z)/18:0); Coenzyme A; Cytidine monophosphate; Cytidine triphosphate; Dihydroxyacetone phosphate; Glycerol 3-phosphate; Hydrogen Ion; LPA(16:0/0:0); Linoleoyl-CoA; NAD; NADH; PA(16:0/18:2(9Z,12Z)); PG(16:0/18:2(9Z,12Z)); PGP(16:0/18:2(9Z,12Z)); Palmityl-CoA; Phosphate; Pyrophosphate; Water